One subsystem of Path2Models BMID000000141335, a genome-scale metabolic model of Lactobacillus reuteri (strain JCM 1112): 3 reactions and 8 genes.
The model assigns no subsystems; reactions are grouped by the KEGG pathway of their KEGG reaction, so a group may be only a fragment of its pathway. Arrows are two-way because the pipeline did not curate directions.

1. 5,10-Methylenetetrahydrofolate:glycine hydroxymethyltransferase, EC 2.1.2.1
   (6R)-5,10-methylenetetrahydrofolate + H2O + glycine <=> L-serine + (6S)-5,6,7,8-tetrahydrofolate  (intracellular)
   Genes: LAR_0445 or MetaCyc_GHNR_467_MONOMER

2. L-aspartate:ammonia ligase (AMP-forming), EC 6.3.1.1, 6.3.5.4
   H(+) + diphosphate(3-) + AMP + L-asparagine zwitterion <=> NH4(+) + ATP + L-aspartate(1-)  (intracellular)
   Genes: LAR_1767 or LAR_1782 or LAR_1814 or MetaCyc_GHNR_1848_MONOMER or MetaCyc_GHNR_1895_MONOMER

3. L-Asparagine amidohydrolase, EC 3.5.1.1, 3.5.1.38, 3.5.5.4
   NH4(+) + L-aspartate(1-) <=> L-asparagine zwitterion + H2O  (intracellular)
   Genes: LAR_1782 or LAR_1767 or LAR_1814 or MetaCyc_GHNR_1863_MONOMER

Subsystem: Cyanoamino acid metabolism